One subsystem of SRR9275564.asm1 (Gibbons-Lab/2021_microbiome_course_data), a genome-scale metabolic model of an organism or community that the file does not name: 8 reactions and 4 genes.
The model file names no subsystems; reactions are grouped by the subsystem or pathway that their identifiers have in BiGG, VMH, KEGG or MetaCyc, so a group may be only a fragment of its pathway.

1. HMEDS
   2-C-methyl-D-erythritol 2,4-cyclodiphosphate + 2 Reduced ferredoxin -> 2 Oxidized ferredoxin + H2O + Hmbpp c  (cytosol)
   Genes: k141_180_23

2. HMEDR
   2 H+ + Hmbpp c + NADH -> H2O + Isopentenyl diphosphate + NAD+  (cytosol)
   Genes: k141_197_80

3. DCPDPS
   Farnesyl diphosphate + 7 Isopentenyl diphosphate -> (E,E,E,E,E,E,E,Z,Z) Decaprenyl diphosphate + 7 Diphosphate  (cytosol)
   MetaNetX MNXR97190

4. UDPDPS2
   (E,E,E,E,E,E,E,Z,Z) Decaprenyl diphosphate + Isopentenyl diphosphate + H+ -> Diphosphate + Undecaprenyl diphosphate  (cytosol)
   Genes: k141_120_36
   MetaNetX MNXR105053

5. Decaprenyl synthase, EC 2.5.1.91
   Farnesyl diphosphate + 7 Isopentenyl diphosphate -> All trans Decaprenyl diphosphate + 7 Diphosphate  (cytosol)
   Genes: k141_120_36 or k141_292_55
   Rhea 27802, 27803; KEGG R09249; MetaNetX MNXR97778

6. Undecaprenyl-diphosphate synthase
   All trans Decaprenyl diphosphate + Isopentenyl diphosphate + H+ -> Diphosphate + Undecaprenyl diphosphate  (cytosol)
   Genes: k141_120_36
   MetaNetX MNXR105052

7. IPDPUDCT
   Geranylgeranyl diphosphate + 7 Isopentenyl diphosphate + H+ -> 7 Diphosphate + Undecaprenyl diphosphate  (cytosol)
   Genes: k141_120_36

8. 2C-methyl-D-erythritol 2,4 cyclodiphosphate dehydratase
   2-C-methyl-D-erythritol 2,4-cyclodiphosphate + H+ -> 1-hydroxy-2-methyl-2-(E)-butenyl 4-diphosphate + H2O  (cytosol)
   Genes: k141_180_23
   MetaNetX MNXR101447

Subsystem: Polyprenyl Metabolism